A KEGG organism pathway
Organism: Planctobacterium marinum (Prokaryotes > Bacteria > other Gammaproteobacteria > Planctobacterium)
Derived from the reference map by orthology, which does not show that the pathway is active here.
Only part of this genome's gene assignments is listed here. (part 8 of 8)

Further reactions:
* sn-Glycerol 3-phosphate <=> Glycerone phosphate. sn-Glycerol 3-phosphate + NAD+ <=> Glycerone phosphate + NADH + H+ (R00842, EC 1.1.1.94). Catalysed by glycerol-3-phosphate dehydrogenase (NAD(P)+): gpsA (MACH26_38950).
* sn-Glycerol 3-phosphate <=> Glycerone phosphate. sn-Glycerol 3-phosphate + NADP+ <=> Glycerone phosphate + NADPH + H+ (R00844, EC 1.1.1.94). Catalysed by glycerol-3-phosphate dehydrogenase (NAD(P)+): gpsA.
* sn-Glycerol 3-phosphate <=> Glycerol. ATP + Glycerol <=> ADP + sn-Glycerol 3-phosphate (R00847, EC 2.7.1.30). Catalysed by glycerol kinase: glpK1 (MACH26_11030).
* sn-Glycerol 3-phosphate <=> Glycerone phosphate. sn-Glycerol 3-phosphate + FAD <=> Glycerone phosphate + FADH2 (R00848, EC 1.1.5.3). Catalysed by glycerol-3-phosphate dehydrogenase: MACH26_28570.
* sn-Glycerol 3-phosphate <=> 1-Acyl-sn-glycerol 3-phosphate. Acyl phosphate + sn-Glycerol 3-phosphate <=> 1-Acyl-sn-glycerol 3-phosphate + Orthophosphate (R12241, EC 2.3.1.275). Catalysed by acyl phosphate:glycerol-3-phosphate acyltransferase: plsY (MACH26_08040).
* 1-Organyl-2-lyso-sn-glycero-3-phosphocholine <=> 1-Radyl-2-acyl-sn-glycero-3-phosphocholine. 1-Radyl-2-acyl-sn-glycero-3-phosphocholine + H2O <=> 1-Organyl-2-lyso-sn-glycero-3-phosphocholine + Carboxylate (R07387, EC 3.1.1.4). Catalysed by phospholipase A1/A2: MACH26_34010.
* 1,2-Diacyl-sn-glycerol <=> Phosphatidate. ATP + 1,2-Diacyl-sn-glycerol <=> ADP + Phosphatidate (R02240, EC 2.7.1.107). Catalysed by diacylglycerol kinase (ATP): dgkA (MACH26_02160).
* N-Acetyl-D-glucosamine 6-phosphate <=> D-Glucosamine 6-phosphate. N-Acetyl-D-glucosamine 6-phosphate + H2O <=> D-Glucosamine 6-phosphate + Acetate (R02059, EC 3.5.1.25). Catalysed by N-acetylglucosamine-6-phosphate deacetylase: nagA (MACH26_31520).
* Globotriaosylceramide <=> Globoside. H2O + Globoside <=> N-Acetyl-D-galactosamine + Globotriaosylceramide (R05963, EC 3.2.1.52). Catalysed by hexosaminidase: hexB.
* GM3 <=> GM2. GM2 + H2O <=> GM3 + N-Acetyl-D-galactosamine (R06004, EC 3.2.1.52). Catalysed by hexosaminidase: hexB.
* 4-Deoxy-L-threo-hex-4-enopyranuronate <=> 5-Dehydro-4-deoxy-D-glucuronate (R13196, EC 4.2.99.25). Catalysed by unsaturated pyranuronate lyase: MACH26_09690.
* CDP-diacylglycerol <=> Phosphatidylglycerophosphate. CDP-diacylglycerol + sn-Glycerol 3-phosphate <=> CMP + Phosphatidylglycerophosphate (R01801, EC 2.7.8.5). Catalysed by CDP-diacylglycerol---glycerol-3-phosphate 3-phosphatidyltransferase: pgsA (MACH26_21420).
* Phosphatidylglycerophosphate <=> Phosphatidylglycerol. Phosphatidylglycerophosphate + H2O <=> Phosphatidylglycerol + Orthophosphate (R02029, EC 3.1.3.27). Catalysed by phosphatidylglycerophosphatase A: pgpA (MACH26_30660).
* D-Glucose 6-phosphate <=> D-Glucose. ATP + D-Glucose <=> ADP + D-Glucose 6-phosphate (R00299, EC 2.7.1.2). Catalysed by glucokinase: glk.
* D-Glucose 6-phosphate <=> D-Fructose 6-phosphate (R00771, EC 5.3.1.9). Catalysed by glucose-6-phosphate isomerase: pgi.
* D-Ornithine <=> 5-Amino-2-oxopentanoic acid. D-Ornithine + 2-Oxo acid <=> 5-Amino-2-oxopentanoic acid + D-Amino acid (R02459, EC 2.6.1.21). Catalysed by D-alanine transaminase: MACH26_23460.
* Lactosylceramide sulfate <=> Gangliotriaosylceramide-II3 sulfate. Gangliotriaosylceramide-II3 sulfate + H2O <=> Lactosylceramide sulfate + N-Acetyl-D-galactosamine (R12963, EC 3.2.1.52). Catalysed by hexosaminidase: hexB.
* Glutathione <=> Cys-Gly. Glutathione + H2O <=> Cys-Gly + L-Glutamate (R00494, EC 3.4.19.13). Catalysed by gamma-glutamyltranspeptidase / glutathione hydrolase: ggtB (MACH26_06380), ggt (MACH26_18040).
* Cys-Gly <=> Glycine + L-Cysteine. Cys-Gly + H2O <=> L-Cysteine + Glycine (R00899, EC 3.4.11.1, 3.4.11.2, 3.4.11.23). Catalysed by leucyl aminopeptidase: pepA2 (MACH26_04030), MACH26_09600, pepA (MACH26_25200); aminopeptidase N: pepN (MACH26_19260); PepB aminopeptidase: pepB (MACH26_02190).
* Glutathione <=> (5-L-Glutamyl)-L-amino acid. Glutathione + L-Amino acid <=> Cys-Gly + (5-L-Glutamyl)-L-amino acid (R01262, EC 2.3.2.2). Catalysed by gamma-glutamyltranspeptidase / glutathione hydrolase: ggtB, ggt.
* Glutathione <=> R-S-Glutathione. RX + Glutathione <=> Halide + R-S-Glutathione (R03522, EC 2.5.1.18). Catalysed by glutathione S-transferase: MACH26_13210, MACH26_22670, MACH26_40520.
* R-S-Glutathione <=> R-S-Cysteinylglycine. R-S-Glutathione + H2O <=> R-S-Cysteinylglycine + L-Glutamate (R03916, EC 2.3.2.2). Catalysed by gamma-glutamyltranspeptidase / glutathione hydrolase: ggtB, ggt.
* R-S-Cysteinylglycine <=> S-Substituted L-cysteine. R-S-Cysteinylglycine + H2O <=> S-Substituted L-cysteine + Glycine (R04951, EC 3.4.11.1, 3.4.11.2, 3.4.11.23). Catalysed by leucyl aminopeptidase: pepA2, MACH26_09600, pepA; aminopeptidase N: pepN; PepB aminopeptidase: pepB.
* Glutathione disulfide <=> Glutathione. 2 Glutathione + NADP+ <=> Glutathione disulfide + NADPH + H+ (R00115, EC 1.8.1.7). Catalysed by glutathione reductase (NADPH): gor (MACH26_41040).
* Glutathione disulfide <=> Glutathione. Hydrogen peroxide + 2 Glutathione <=> Glutathione disulfide + 2 H2O (R00274, EC 1.11.1.9). Catalysed by glutathione peroxidase: MACH26_17990, MACH26_18680.
* Glutathione disulfide <=> Glutathione. 2 Glutathione + ROOH <=> Glutathione disulfide + H2O + ROH (R12578, EC 1.11.1.27). Catalysed by glutathione-dependent peroxiredoxin: MACH26_28950; glutaredoxin/glutathione-dependent peroxiredoxin: MACH26_09320, MACH26_39570.
* Peptide <=> L-Proline. Peptide + H2O <=> L-Proline + Peptide (R00135, EC 3.4.11.5). Catalysed by proline iminopeptidase: MACH26_40360.
* 4-Carboxy-4-hydroxy-2-oxoadipate <=> Oxaloacetate. 4-Carboxy-4-hydroxy-2-oxoadipate <=> Oxaloacetate + Pyruvate (R00350, EC 4.1.3.17). Catalysed by 4-hydroxy-4-methyl-2-oxoglutarate aldolase: MACH26_41850.
* 4-Hydroxy-2-oxoglutarate <=> Glyoxylate. 4-Hydroxy-2-oxoglutarate <=> Pyruvate + Glyoxylate (R00470, EC 4.1.3.42). Catalysed by 2-dehydro-3-deoxyphosphogluconate aldolase / (4S)-4-hydroxy-2-oxoglutarate aldolase: eda_1, eda_2.
* L-Asparagine <=> L-Aspartate. L-Asparagine + H2O <=> L-Aspartate + Ammonia (R00485, EC 3.5.1.1). Catalysed by L-asparaginase: ansA (MACH26_15000).
* L-Asparagine <=> L-Aspartate. ATP + L-Aspartate + L-Glutamine + H2O <=> AMP + Diphosphate + L-Asparagine + L-Glutamate (R00578, EC 6.3.5.4). Catalysed by asparagine synthase (glutamine-hydrolysing): MACH26_29810, MACH26_31370.
* ITP <=> IMP. ITP + H2O <=> IMP + Diphosphate (R00720, EC 3.6.1.66). Catalysed by XTP/dITP diphosphohydrolase: MACH26_24800; nucleoside triphosphate diphosphatase: mazG.
* ITP <=> IDP. ATP + IDP <=> ADP + ITP (R00722, EC 2.7.4.6). Catalysed by nucleoside-diphosphate kinase: ndk.
* Ethanol <=> Acetaldehyde. Ethanol + NAD+ <=> Acetaldehyde + NADH + H+ (R00754, EC 1.1.1.1). Catalysed by S-(hydroxymethyl)glutathione dehydrogenase / alcohol dehydrogenase: frmA.
* D-Ribose <=> D-Ribose 5-phosphate. ATP + D-Ribose <=> ADP + D-Ribose 5-phosphate (R01051, EC 2.7.1.15). Catalysed by ribokinase: rbsK (MACH26_13580).
* ADP-ribose <=> D-Ribose 5-phosphate. ADP-ribose + H2O <=> AMP + D-Ribose 5-phosphate (R01054, EC 3.6.1.13, 3.6.1.-). Catalysed by ADP-ribose diphosphatase: MACH26_07650; ADP compounds hydrolase: nudE (MACH26_01080).
* O-Acetyl-L-homoserine <=> L-Homocysteine. O-Acetyl-L-homoserine + Hydrogen sulfide <=> L-Homocysteine + Acetate (R01287, EC 2.5.1.49). Catalysed by O-acetylhomoserine (thiol)-lyase: MACH26_08760, MACH26_15160.
* 5-Methylcytosine <=> Thymine. 5-Methylcytosine + H2O <=> Thymine + Ammonia (R01411, EC 3.5.4.1). Catalysed by cytosine/creatinine deaminase: MACH26_01290.
* Cob(I)alamin <=> Cobamide coenzyme. ATP + Cob(I)alamin <=> Triphosphate + Cobamide coenzyme (R01492, EC 2.5.1.17). Catalysed by cob(I)alamin adenosyltransferase: cobO.
* Deoxycytidine <=> dCMP. dCMP + H2O <=> Deoxycytidine + Orthophosphate (R01664, EC 3.1.3.5, 3.1.3.89). Catalysed by 5'/3'-nucleotidase: surE; 5'-deoxynucleotidase: yfbR.
* Pyridoxal <=> Pyridoxamine. Pyridoxamine + H2O + Oxygen <=> Pyridoxal + Ammonia + Hydrogen peroxide (R01710, EC 1.4.3.5). Catalysed by pyridoxamine 5'-phosphate oxidase: pdxH_1, pdxH_2.
* Pyridoxal <=> Pyridoxine. Pyridoxine + Oxygen <=> Pyridoxal + Hydrogen peroxide (R01711, EC 1.4.3.5). Catalysed by pyridoxamine 5'-phosphate oxidase: pdxH_1, pdxH_2.
* (R)-S-Lactoylglutathione <=> (R)-Lactate. (R)-S-Lactoylglutathione + H2O <=> Glutathione + (R)-Lactate (R01736, EC 3.1.2.6). Catalysed by hydroxyacylglutathione hydrolase: gloB (MACH26_15380).
* O-Acetyl-L-homoserine <=> L-Homoserine. Acetyl-CoA + L-Homoserine <=> CoA + O-Acetyl-L-homoserine (R01776, EC 2.3.1.31). Catalysed by homoserine O-acetyltransferase/O-succinyltransferase: MACH26_06700; homoserine O-succinyltransferase/O-acetyltransferase: metA.
* D-Glucosamine <=> D-Glucosamine 6-phosphate. ATP + D-Glucosamine <=> ADP + D-Glucosamine 6-phosphate (R01961, EC 2.7.1.8). Catalysed by glucosamine kinase: nagK (MACH26_31540).
* O-Acetyl-L-homoserine <=> L-Homocysteine. O-Acetyl-L-homoserine + Thiosulfate + Thioredoxin + H+ <=> L-Homocysteine + Sulfite + Thioredoxin disulfide + Acetate (R02026). Catalysed by O-acetylhomoserine (thiol)-lyase: MACH26_08760, MACH26_15160.
* Imidazole-4-acetaldehyde <=> Imidazole-4-acetate. Imidazole-4-acetaldehyde + NAD+ + H2O <=> Imidazole-4-acetate + NADH + H+ (R04065, EC 1.2.1.3). Catalysed by aldehyde dehydrogenase (NAD+): MACH26_01890.
* Arachidonate <=> Phosphatidylcholine. Phosphatidylcholine + H2O <=> 1-Acyl-sn-glycero-3-phosphocholine + Arachidonate (R01317, EC 3.1.1.4). Catalysed by phospholipase A1/A2: MACH26_34010.
* Nicotinamide-beta-riboside <=> Nicotinamide D-ribonucleotide. Nicotinamide D-ribonucleotide + H2O <=> Nicotinamide-beta-riboside + Orthophosphate (R02323, EC 3.1.3.5). Catalysed by 5'/3'-nucleotidase: surE.
* Nicotinamide D-ribonucleotide <=> NAD+. NAD+ + H2O <=> AMP + Nicotinamide D-ribonucleotide (R00103, EC 3.6.1.22, 3.6.1.9). Catalysed by NAD+ diphosphatase: nudC; nucleoside triphosphate diphosphatase: mazG.
* Nicotinamide D-ribonucleotide <=> NAD+. ATP + Nicotinamide D-ribonucleotide <=> Diphosphate + NAD+ (R00137, EC 2.7.7.18). Catalysed by nicotinate-nucleotide adenylyltransferase: MACH26_14340.
* Deoxyuridine <=> dUMP. ATP + Deoxyuridine <=> ADP + dUMP (R02099, EC 2.7.1.21). Catalysed by thymidine kinase: tdk.
* Deoxyuridine <=> dUMP. dUMP + H2O <=> Deoxyuridine + Orthophosphate (R02102, EC 3.1.3.5, 3.1.3.89). Catalysed by 5'/3'-nucleotidase: surE; 5'-deoxynucleotidase: yfbR.
* (R)-Lactaldehyde <=> Methylglyoxal. (R)-Lactaldehyde + NAD+ <=> Methylglyoxal + NADH + H+ (R02527, EC 1.1.1.79). Catalysed by glyoxylate/hydroxypyruvate reductase: MACH26_02540.
* (R)-S-Lactoylglutathione <=> Methylglyoxal. (R)-S-Lactoylglutathione <=> Glutathione + Methylglyoxal (R02530, EC 4.4.1.5). Catalysed by lactoylglutathione lyase: MACH26_20050, gloA (MACH26_30100), MACH26_35830.
* beta-D-Fructose 6-phosphate <=> alpha-D-Glucose 6-phosphate. alpha-D-Glucose 6-phosphate <=> beta-D-Fructose 6-phosphate (R02740, EC 5.3.1.9). Catalysed by glucose-6-phosphate isomerase: pgi.
* 2-Deoxy-D-ribose 5-phosphate <=> Deoxyribose. 2-Deoxy-D-ribose 5-phosphate + ADP <=> Deoxyribose + ATP (R02750, EC 2.7.1.15). Catalysed by ribokinase: rbsK.
* 3-Oxoacyl-[acyl-carrier protein] <=> (3R)-3-Hydroxyacyl-[acyl-carrier protein]. (3R)-3-Hydroxyacyl-[acyl-carrier protein] + NADP+ <=> 3-Oxoacyl-[acyl-carrier protein] + NADPH + H+ (R02767, EC 1.1.1.100). Catalysed by 3-oxoacyl-[acyl-carrier protein] reductase: fabG_1, fabG_2, fabG_4.
* (3R)-3-Hydroxyacyl-[acyl-carrier protein] <=> trans-2,3-Dehydroacyl-[acyl-carrier protein]. (3R)-3-Hydroxyacyl-[acyl-carrier protein] <=> trans-2,3-Dehydroacyl-[acyl-carrier protein] + H2O (R10208, EC 4.2.1.59). Catalysed by 3-hydroxyacyl-[acyl-carrier protein] dehydratase / trans-2-decenoyl-[acyl-carrier protein] isomerase: fabA; 3-hydroxyacyl-[acyl-carrier-protein] dehydratase: fabZ.
* UDP-N-acetylmuramoyl-L-alanine <=> UDP-N-acetylmuramoyl-L-alanyl-D-glutamate. ATP + UDP-N-acetylmuramoyl-L-alanine + D-Glutamate <=> ADP + Orthophosphate + UDP-N-acetylmuramoyl-L-alanyl-D-glutamate (R02783, EC 6.3.2.9). Catalysed by UDP-N-acetylmuramoylalanine--D-glutamate ligase: murD (MACH26_11110).
* UDP-N-acetylmuramoyl-L-alanyl-gamma-D-glutamyl-L-lysine <=> UDPMurNAc(oyl-L-Ala-D-gamma-Glu-L-Lys-D-Ala-D-Ala). ATP + UDP-N-acetylmuramoyl-L-alanyl-gamma-D-glutamyl-L-lysine + D-Alanyl-D-alanine <=> ADP + Orthophosphate + UDPMurNAc(oyl-L-Ala-D-gamma-Glu-L-Lys-D-Ala-D-Ala) (R04573, EC 6.3.2.10). Catalysed by UDP-N-acetylmuramoyl-tripeptide--D-alanyl-D-alanine ligase: murF.
* UDPMurNAc(oyl-L-Ala-D-gamma-Glu-L-Lys-D-Ala-D-Ala) <=> MurAc(oyl-L-Ala-D-gamma-Glu-L-Lys-D-Ala-D-Ala)-diphospho-undecaprenol. UDPMurNAc(oyl-L-Ala-D-gamma-Glu-L-Lys-D-Ala-D-Ala) + di-trans,poly-cis-Undecaprenyl phosphate <=> UMP + MurAc(oyl-L-Ala-D-gamma-Glu-L-Lys-D-Ala-D-Ala)-diphospho-undecaprenol (R05629, EC 2.7.8.13). Catalysed by phospho-N-acetylmuramoyl-pentapeptide-transferase: mraY.
* MurAc(oyl-L-Ala-D-gamma-Glu-L-Lys-D-Ala-D-Ala)-diphospho-undecaprenol <=> Undecaprenyl-diphospho-N-acetylmuramoyl-(N-acetylglucosamine)-L-alanyl-gamma-D-glutamyl-L-lysyl-D-alanyl-D-alanine. MurAc(oyl-L-Ala-D-gamma-Glu-L-Lys-D-Ala-D-Ala)-diphospho-undecaprenol + UDP-N-acetyl-alpha-D-glucosamine <=> Undecaprenyl-diphospho-N-acetylmuramoyl-(N-acetylglucosamine)-L-alanyl-gamma-D-glutamyl-L-lysyl-D-alanyl-D-alanine + UDP (R05662, EC 2.4.1.227). Catalysed by UDP-N-acetylglucosamine--N-acetylmuramyl-(pentapeptide) pyrophosphoryl-undecaprenol N-acetylglucosamine transferase: murG.
* XTP <=> Xanthosine 5'-phosphate. XTP + H2O <=> Xanthosine 5'-phosphate + Diphosphate (R02720, EC 3.6.1.66). Catalysed by XTP/dITP diphosphohydrolase: MACH26_24800.
* Pantetheine <=> Pantetheine 4'-phosphate. ATP + Pantetheine <=> ADP + Pantetheine 4'-phosphate (R02971, EC 2.7.1.33). Catalysed by type III pantothenate kinase: coaX.
* Leukotriene B4 <=> Leukotriene A4. Leukotriene A4 + H2O <=> Leukotriene B4 (R03057, EC 3.3.2.6). Catalysed by leukotriene-A4 hydrolase: MACH26_41320.
* N-Formyl-L-aspartate <=> L-Aspartate. N-Formyl-L-aspartate + H2O <=> Formate + L-Aspartate (R00526, EC 3.5.1.15). Catalysed by aspartoacylase: MACH26_02680.
* UDP-N-acetylmuramoyl-L-alanine <=> UDP-N-acetylmuramate. ATP + UDP-N-acetylmuramate + L-Alanine <=> ADP + Orthophosphate + UDP-N-acetylmuramoyl-L-alanine (R03193, EC 6.3.2.8). Catalysed by UDP-N-acetylmuramate--alanine ligase: murC (MACH26_11140).
* 4-Trimethylammoniobutanal <=> 4-Trimethylammoniobutanoate. 4-Trimethylammoniobutanal + NAD+ + H2O <=> 4-Trimethylammoniobutanoate + NADH + H+ (R03283, EC 1.2.1.3). Catalysed by aldehyde dehydrogenase (NAD+): MACH26_01890.
* 3'-AMP <=> Adenosine. 3'-AMP + H2O <=> Adenosine + Orthophosphate (R01562, EC 3.1.3.6). Catalysed by 5'/3'-nucleotidase: surE.
* 3'-UMP <=> Uridine. 3'-UMP + H2O <=> Uridine + Orthophosphate (R01877, EC 3.1.3.6). Catalysed by 5'/3'-nucleotidase: surE.
* Carbamate <=> Carbamoyl phosphate. ATP + Carbamate <=> ADP + Carbamoyl phosphate (R01395, EC 6.3.5.5). Catalysed by carbamoyl-phosphate synthase large subunit: carB; carbamoyl-phosphate synthase small subunit: carA.
* L-Selenocysteine <=> L-Alanine + Hydrogen selenide. L-Selenocysteine + Reduced acceptor <=> Hydrogen selenide + L-Alanine + Acceptor (R03599, EC 4.4.1.16). Catalysed by cysteine desulfurase / selenocysteine lyase: MACH26_24000.
* Linoleate <=> Phosphatidylcholine. Phosphatidylcholine + H2O <=> 1-Acyl-sn-glycero-3-phosphocholine + Linoleate (R07064, EC 3.1.1.4). Catalysed by phospholipase A1/A2: MACH26_34010.
* Glutaminyl-tRNA <=> L-Glutamine. ATP + L-Glutamine + tRNA(Gln) <=> AMP + Diphosphate + Glutaminyl-tRNA (R03652, EC 6.1.1.18). Catalysed by glutaminyl-tRNA synthetase: glnS (MACH26_22250).
* Phylloquinone <=> Phylloquinol. Phylloquinone + NADH + H+ <=> Phylloquinol + NAD+ (R03816, EC 1.6.5.2). Catalysed by NAD(P)H dehydrogenase (quinone): MACH26_22010, MACH26_35820.
* 3'-CMP <=> Cytidine. 3'-CMP + H2O <=> Cytidine + Orthophosphate (R02370, EC 3.1.3.6). Catalysed by 5'/3'-nucleotidase: surE.
* 3-Hydroxyisovaleryl-CoA <=> 3-Methylcrotonyl-CoA. 3-Hydroxyisovaleryl-CoA <=> 3-Methylcrotonyl-CoA + H2O (R04137, EC 4.2.1.17). Catalysed by 3-hydroxyacyl-CoA dehydrogenase / enoyl-CoA hydratase / 3-hydroxybutyryl-CoA epimerase: fadJ; 3-hydroxyacyl-CoA dehydrogenase / enoyl-CoA hydratase / 3-hydroxybutyryl-CoA epimerase / enoyl-CoA isomerase: fadB.
* Globoside <=> alpha-D-Galactosyl-(1->4)-beta-D-galactosyl-(1->4)-beta-D-glucosyl-(1<->1)-ceramide. alpha-D-Galactosyl-(1->4)-beta-D-galactosyl-(1->4)-beta-D-glucosyl-(1<->1)-ceramide + N-Acetyl-D-galactosamine <=> Globoside + H2O (R04184, EC 3.2.1.52). Catalysed by hexosaminidase: hexB.
* (2S,3S)-3-Hydroxy-2-methylbutanoyl-CoA <=> 2-Methylacetoacetyl-CoA. (2S,3S)-3-Hydroxy-2-methylbutanoyl-CoA + NAD+ <=> 2-Methylacetoacetyl-CoA + NADH + H+ (R04203, EC 1.1.1.35). Catalysed by 3-hydroxyacyl-CoA dehydrogenase / enoyl-CoA hydratase / 3-hydroxybutyryl-CoA epimerase: fadJ; 3-hydroxyacyl-CoA dehydrogenase / enoyl-CoA hydratase / 3-hydroxybutyryl-CoA epimerase / enoyl-CoA isomerase: fadB.
* (2S,3S)-3-Hydroxy-2-methylbutanoyl-CoA <=> 2-Methylbut-2-enoyl-CoA. (2S,3S)-3-Hydroxy-2-methylbutanoyl-CoA <=> 2-Methylbut-2-enoyl-CoA + H2O (R04204, EC 4.2.1.17). Catalysed by 3-hydroxyacyl-CoA dehydrogenase / enoyl-CoA hydratase / 3-hydroxybutyryl-CoA epimerase: fadJ; 3-hydroxyacyl-CoA dehydrogenase / enoyl-CoA hydratase / 3-hydroxybutyryl-CoA epimerase / enoyl-CoA isomerase: fadB.
* 2-Methylbut-2-enoyl-CoA <=> (S)-2-Methylbutanoyl-CoA. (S)-2-Methylbutanoyl-CoA + Acceptor <=> 2-Methylbut-2-enoyl-CoA + Reduced acceptor (R03172, EC 1.3.8.7). Catalysed by acyl-CoA dehydrogenase: MACH26_28930.
* N-Acetyl-D-galactosaminyl-(N-acetylneuraminyl)-D-galactosyl-D-glucosylceramide <=> GM3. N-Acetyl-D-galactosaminyl-(N-acetylneuraminyl)-D-galactosyl-D-glucosylceramide + H2O <=> GM3 + N-Acetyl-D-galactosamine (R04586, EC 3.2.1.52). Catalysed by hexosaminidase: hexB.
* 5-Hydroxyindoleacetaldehyde <=> 5-Hydroxyindoleacetate. 5-Hydroxyindoleacetaldehyde + NAD+ + H2O <=> 5-Hydroxyindoleacetate + H+ + NADH (R04903, EC 1.2.1.3). Catalysed by aldehyde dehydrogenase (NAD+): MACH26_01890.
* L-Selenocystathionine <=> Selenohomocysteine. L-Selenocystathionine + H2O <=> Selenohomocysteine + Ammonia + Pyruvate (R04941, EC 4.4.1.13). Catalysed by cysteine-S-conjugate beta-lyase: MACH26_36970.
* Selenohomocysteine <=> L-Selenomethionine. Selenohomocysteine + 5-Methyltetrahydropteroyltri-L-glutamate <=> L-Selenomethionine + Tetrahydropteroyltri-L-glutamate (R09365, EC 2.1.1.13, 2.1.1.14). Catalysed by 5-methyltetrahydrofolate--homocysteine methyltransferase: MACH26_16340; 5-methyltetrahydropteroyltriglutamate--homocysteine methyltransferase: metE.
* L-Selenomethionine <=> Selenomethionyl-tRNA(Met). ATP + L-Selenomethionine + tRNA(Met) <=> AMP + Diphosphate + Selenomethionyl-tRNA(Met) (R04773, EC 6.1.1.10). Catalysed by methionyl-tRNA synthetase: metG (MACH26_13670).
* GA2 <=> Lactosylceramide. GA2 + H2O <=> Lactosylceramide + N-Acetyl-D-galactosamine (R03492, EC 3.2.1.52). Catalysed by hexosaminidase: hexB.
* Guanosine 3'-phosphate <=> Guanosine. Guanosine 3'-phosphate + H2O <=> Guanosine + Orthophosphate (R02148, EC 3.1.3.6). Catalysed by 5'/3'-nucleotidase: surE.
* trans-3-Chloroacrylic acid <=> trans-3-Chloroallyl aldehyde. trans-3-Chloroallyl aldehyde + H2O <=> trans-3-Chloroacrylic acid + 2 H+ (R05237, EC 1.2.1.3). Catalysed by aldehyde dehydrogenase (NAD+): MACH26_01890.
* trans-3-Chloroallyl aldehyde <=> trans-3-Chloro-2-propene-1-ol. trans-3-Chloro-2-propene-1-ol + NAD+ <=> trans-3-Chloroallyl aldehyde + NADH + H+ (R05233, EC 1.1.1.1). Catalysed by S-(hydroxymethyl)glutathione dehydrogenase / alcohol dehydrogenase: frmA.
* cis-3-Chloroacrylic acid <=> cis-3-Chloroallyl aldehyde. cis-3-Chloroallyl aldehyde + H2O <=> cis-3-Chloroacrylic acid + 2 H+ (R05238, EC 1.2.1.3). Catalysed by aldehyde dehydrogenase (NAD+): MACH26_01890.
* cis-3-Chloroallyl aldehyde <=> cis-3-Chloro-2-propene-1-ol. cis-3-Chloro-2-propene-1-ol + NAD+ <=> cis-3-Chloroallyl aldehyde + NADH + H+ (R05234, EC 1.1.1.1). Catalysed by S-(hydroxymethyl)glutathione dehydrogenase / alcohol dehydrogenase: frmA.
* Chloroacetic acid <=> Chloroacetaldehyde. Chloroacetaldehyde + NAD+ + H2O <=> Chloroacetic acid + NADH + H+ (R05286, EC 1.2.1.3). Catalysed by aldehyde dehydrogenase (NAD+): MACH26_01890.
* Reduced riboflavin <=> Riboflavin. Reduced riboflavin + NADP+ <=> Riboflavin + NADPH + H+ (R05707, EC 1.5.1.41). Catalysed by NAD(P)H-flavin reductase: fre.
* 15(S)-HPETE <=> Arachidonate. Arachidonate + Oxygen <=> 15(S)-HPETE (R01593, EC 1.13.11.33). Catalysed by arachidonate 15-lipoxygenase: loxA (MACH26_21340).
* 1-(1-Alkenyl)-sn-glycero-3-phosphoethanolamine <=> O-1-Alk-1-enyl-2-acyl-sn-glycero-3-phosphoethanolamine. O-1-Alk-1-enyl-2-acyl-sn-glycero-3-phosphoethanolamine + H2O <=> 1-(1-Alkenyl)-sn-glycero-3-phosphoethanolamine + Carboxylate (R07379, EC 3.1.1.4). Catalysed by phospholipase A1/A2: MACH26_34010.
* Reduced riboflavin <=> Riboflavin. Reduced riboflavin + NAD+ <=> Riboflavin + NADH + H+ (R09750, EC 1.5.1.41). Catalysed by NAD(P)H-flavin reductase: fre.
* Linamarin <=> Acetone cyanohydrin. Linamarin + H2O <=> Acetone cyanohydrin + beta-D-Glucose (R10040, EC 3.2.1.21). Catalysed by beta-glucosidase: celD_1, celD_2, MACH26_26620, MACH26_26630; beta-glucosidase: bgl, MACH26_29500.
* (S)-2-Aminobutanoate <=> 2-Oxobutanoate. (S)-2-Aminobutanoate + 2-Oxoglutarate <=> 2-Oxobutanoate + L-Glutamate (R10991, EC 2.6.1.42). Catalysed by branched-chain amino acid aminotransferase: ilvE, ilvE2.
* (S)-2-Aminobutanoate <=> gamma-L-Glutamyl-L-2-aminobutyrate. ATP + L-Glutamate + (S)-2-Aminobutanoate <=> ADP + Orthophosphate + gamma-L-Glutamyl-L-2-aminobutyrate (R10993, EC 6.3.2.2). Catalysed by glutamate---cysteine ligase: gshA.
* gamma-L-Glutamyl-L-2-aminobutyrate <=> Ophthalmate. ATP + gamma-L-Glutamyl-L-2-aminobutyrate + Glycine <=> ADP + Orthophosphate + Ophthalmate (R10994, EC 6.3.2.3). Catalysed by glutathione synthase: gshB.
* Oxamate <=> Oxalate. Oxamate + H2O <=> Oxalate + Ammonia (R11617, EC 3.5.1.126). Catalysed by oxamate amidohydrolase: MACH26_20450.
* H. pylori KDO2-lipid IVA <=> Stearoyl-KDO2-lipid IVA. Octadecanoyl-[acyl-carrier protein] + H. pylori KDO2-lipid IVA <=> Stearoyl-KDO2-lipid IVA + Acyl-carrier protein (R12193, EC 2.3.1.-). Catalysed by Kdo2-lipid IVA lauroyltransferase/acyltransferase: htrB.
* Acyl-[acyl-carrier protein] <=> Acyl phosphate. Acyl-[acyl-carrier protein] + Orthophosphate <=> Acyl phosphate + Acyl-carrier protein (R12240, EC 2.3.1.274). Catalysed by phosphate acyltransferase: plsX (MACH26_21700).
* Daidzin <=> Daidzein. Daidzin + H2O <=> Daidzein + beta-D-Glucose (R13051, EC 3.2.1.21). Catalysed by beta-glucosidase: celD_1, celD_2, MACH26_26620, MACH26_26630; beta-glucosidase: bgl, MACH26_29500.
* Acyl-[acyl-carrier protein] + Malonyl-[acyl-carrier protein] <=> 3-Oxoacyl-[acyl-carrier protein] + CO2 + Acyl-carrier protein (R02768, EC 2.3.1.179, 2.3.1.41). Catalysed by 3-oxoacyl-[acyl-carrier-protein] synthase I: MACH26_29530; 3-oxoacyl-[acyl-carrier-protein] synthase II: fabF.

Other genes on the map:
* ccoN (MACH26_20650): cytochrome c oxidase, cbb3-type subunit I [K00404; EC 7.1.1.9]
* ccoO1 (MACH26_20640): cytochrome c oxidase cbb3-type subunit II [K00405]
* ccoQ (MACH26_20630): cytochrome c oxidase cbb3-type subunit IV [K00407]
* petA (MACH26_07370): ubiquinol-cytochrome c reductase iron-sulfur subunit [K00411; EC 7.1.1.8]
* oel1 (MACH26_34600): acyl-CoA desaturase [K00507; EC 1.14.19.1]
* atpB (MACH26_42170): F-type H+-transporting ATPase subunit a [K02108]
* atpF (MACH26_42150): F-type H+-transporting ATPase subunit b [K02109]
* atpE (MACH26_42160): F-type H+-transporting ATPase subunit c [K02110]
* atpA (MACH26_42130): ATP synthase subunit alpha [K02111; EC 7.1.2.2, 7.2.2.1]
* atpD (MACH26_42110): ATP synthase subunit beta [K02112; EC 7.1.2.2, 7.2.2.1]
* atpH (MACH26_42140): F-type H+-transporting ATPase subunit delta [K02113]
* atpC (MACH26_42100): F-type H+-transporting ATPase subunit epsilon [K02114]
* atpG (MACH26_42120): F-type H+-transporting ATPase subunit gamma [K02115]
* ctaG (MACH26_00760): cytochrome c oxidase assembly protein subunit 11 [K02258]
* coxA (MACH26_00750): cytochrome c oxidase subunit 1 [K02274; EC 7.1.1.9]
* MACH26_00740: hypothetical protein [K02275; EC 7.1.1.9]
* coxC (MACH26_00770): MFS transporter [K02276; EC 7.1.1.9]
* ftsI (MACH26_11070): peptidoglycan glycosyltransferase FtsI [K03587; EC 3.4.16.4]
* MACH26_25220: NADH dehydrogenase [K03885; EC 1.6.5.9]
* mrcB (MACH26_08430): penicillin-binding protein 1B [K05365; EC 2.4.99.28, 3.4.16.4]
* MACH26_37430: penicillin-binding protein 1A [K05366; EC 2.4.99.28, 3.4.16.4]
* MACH26_27920: penicillin-binding protein 2 [K05515; EC 3.4.16.4]
* dacA (MACH26_27960): D-alanyl-D-alanine carboxypeptidase [K07258; EC 3.4.16.4]
* ycgM (MACH26_15900): acylpyruvase [K29029; EC 5.3.2.2]

This pathway is Metabolic pathways - Planctobacterium marinum.
KEGG pathway pmaw01100

Modules complete in this genome:
* Valine/isoleucine biosynthesis, pyruvate => valine / 2-oxobutanoate => isoleucine (M00019)
* Serine biosynthesis, glycerate-3P => serine (M00020)
* Cysteine biosynthesis, serine => cysteine (M00021)
* Shikimate pathway, phosphoenolpyruvate + erythrose-4P => chorismate (M00022)
* Tryptophan biosynthesis, chorismate => tryptophan (M00023)
* Riboflavin biosynthesis, plants and bacteria, GTP => riboflavin/FMN/FAD (M00125)
* Tetrahydrofolate biosynthesis, GTP => THF (M00126)
* Histidine biosynthesis, PRPP => histidine (M00026)
* De novo purine biosynthesis, PRPP + glutamine => IMP (M00048)
* Adenine ribonucleotide biosynthesis, IMP => ADP,ATP (M00049)
* Guanine ribonucleotide biosynthesis, IMP => GDP,GTP (M00050)
* Pyrimidine ribonucleotide biosynthesis, UMP => UDP/UTP,CDP/CTP (M00052)
* Cytochrome c oxidase, cbb3-type (M00156)
* Deoxyribonucleotide biosynthesis, ADP/GDP/CDP/UDP => dATP/dGTP/dCTP/dUTP (M00053)
* Leucine degradation, leucine => acetoacetate + acetyl-CoA (M00036)
* beta-Oxidation, acyl-CoA synthesis (M00086)
* CMP-KDO biosynthesis, ribulose-5P => CMP-KDO (M00063)
* Histidine degradation, histidine => N-formiminoglutamate => glutamate (M00045)
* Succinate dehydrogenase, prokaryotes (M00149)
* Citrate cycle, first carbon oxidation, oxaloacetate => 2-oxoglutarate (M00010)
* Citrate cycle, second carbon oxidation, 2-oxoglutarate => oxaloacetate (M00011)
* Glyoxylate cycle (M00012)
* Glycolysis, core module involving three-carbon compounds (M00002)
* Gluconeogenesis, oxaloacetate => fructose-6P (M00003)
* Pentose phosphate pathway (Pentose phosphate cycle) (M00004)
* PRPP biosynthesis, ribose-5P => PRPP (M00005)
* Pentose phosphate pathway, oxidative phase, glucose-6P => ribulose-5P (M00006)
* Glycolysis (Embden-Meyerhof pathway), glucose => pyruvate (M00001)
* NAD biosynthesis, aspartate => quinolinate => NAD (M00115)
* Ubiquinone biosynthesis, prokaryotes, chorismate (+ polyprenyl-PP) => ubiquinol (M00117)
* Glutathione biosynthesis, glutamate => glutathione (M00118)
* Pentose phosphate pathway, non-oxidative phase, fructose-6P => ribose-5P (M00007)
* Entner-Doudoroff pathway, glucose-6P => glyceraldehyde-3P + pyruvate (M00008)
* Citrate cycle (TCA cycle, Krebs cycle) (M00009)
* Proline biosynthesis, glutamate => proline (M00015)
* Lysine biosynthesis, succinyl-DAP pathway, aspartate => lysine (M00016)
* Threonine biosynthesis, aspartate => homoserine => threonine (M00018)
* Coenzyme A biosynthesis, pantothenate => CoA (M00120)
* Heme biosynthesis, plants and bacteria, glutamate => heme (M00121)
* Biotin biosynthesis, pimeloyl-ACP/CoA => biotin (M00123)
* Pyridoxal phosphate biosynthesis, erythrose-4P => pyridoxal-P (M00124)
* Assimilatory sulfate reduction, sulfate => H2S (M00176)
* Cytochrome bc1 complex respiratory unit (M00151)
* Cytochrome c oxidase, prokaryotes (M00155)
* UDP-Glc biosynthesis, Glc => UDP-Glc (M00549)
* Glycine cleavage system (M00621)
* Isoleucine biosynthesis, threonine => 2-oxobutanoate => isoleucine (M00570)
* F-type ATPase, prokaryotes and chloroplasts (M00157)
* Leucine biosynthesis, 2-oxoisovalerate => 2-oxoisocaproate (M00432)
* Fatty acid biosynthesis, initiation (M00082)
* Fatty acid biosynthesis, elongation (M00083)
* CAM (Crassulacean acid metabolism), dark (M00168)
* Pyruvate oxidation, pyruvate => acetyl-CoA (M00307)
* beta-Oxidation (M00087)
* Phosphatidylethanolamine (PE) biosynthesis, PA => PS => PE (M00093)
* Arginine biosynthesis, ornithine => arginine (M00844)
* Siroheme biosynthesis, glutamyl-tRNA => siroheme (M00846)
* Glycogen degradation, glycogen => glucose-6P (M00855)
* Glycogen biosynthesis, glucose-1P => glycogen/starch (M00854)
* Lipoic acid biosynthesis, plants and bacteria, octanoyl-ACP => dihydrolipoyl-E2/H (M00881)
* Molybdenum cofactor biosynthesis, GTP => molybdenum cofactor (M00880)
* Pyrimidine deoxyribonucleotide biosynthesis, UDP => dTTP (M00938)
* UDP-L-FucNAc biosynthesis, UDP-GlcNAc => UDP-L-FucNAc (M00923)
* Proline degradation, proline => glutamate (M00970)
* Guanine ribonucleotide degradation, GMP => Urate (M00959)
* UDP-GlcNAc biosynthesis, prokaryotes, Fru-6P => UDP-GlcNAc (M00909)
* Adenine ribonucleotide degradation, AMP => Urate (M00958)
* UDP-MurNAc biosynthesis, Fru-6P => UDP-MurNAc (M00995)
* UDP-GlcA/GalA biosynthesis, UDP-Glc => UDP-GlcA => UDP-GalA (M00999)
* GDP-D-Rha4N biosynthesis, Fru-6P => GDP-D-Rha4N (M01006)
* UDP-MurNAc biosynthesis, anhMurNAc => UDP-MurNAc (M00996)
* Methylcitrate cycle (M00982)
* GDP-Man biosynthesis, Fru-6P => GDP-Man (M01000)

Related pathways:
* Glycolysis / Gluconeogenesis; Citrate cycle (TCA cycle); Pentose phosphate pathway; Pentose and glucuronate interconversions; Fructose and mannose metabolism; Galactose metabolism; Ascorbate and aldarate metabolism; Fatty acid biosynthesis; Fatty acid degradation; Ubiquinone and other terpenoid-quinone biosynthesis; Oxidative phosphorylation; Arginine biosynthesis; Purine metabolism; Pyrimidine metabolism; Alanine, aspartate and glutamate metabolism; Glycine, serine and threonine metabolism; Monobactam biosynthesis; Cysteine and methionine metabolism; Valine, leucine and isoleucine degradation; Valine, leucine and isoleucine biosynthesis; Lysine biosynthesis; Lysine degradation; Arginine and proline metabolism; Carbapenem biosynthesis; Histidine metabolism; Tyrosine metabolism; Phenylalanine metabolism; Benzoate degradation; Tryptophan metabolism; Phenylalanine, tyrosine and tryptophan biosynthesis; Novobiocin biosynthesis; beta-Alanine metabolism; Taurine and hypotaurine metabolism; Phosphonate and phosphinate metabolism; Selenocompound metabolism; Cyanoamino acid metabolism; D-Amino acid metabolism; Glutathione metabolism; Starch and sucrose metabolism; Other glycan degradation; Amino sugar and nucleotide sugar metabolism; Streptomycin biosynthesis; Polyketide sugar unit biosynthesis; Acarbose and validamycin biosynthesis; Lipopolysaccharide biosynthesis; O-Antigen nucleotide sugar biosynthesis; O-Antigen repeat unit biosynthesis; Exopolysaccharide biosynthesis; Peptidoglycan biosynthesis; Teichoic acid biosynthesis; Glycerolipid metabolism; Inositol phosphate metabolism; Glycerophospholipid metabolism; Ether lipid metabolism; Arachidonic acid metabolism; alpha-Linolenic acid metabolism; Sphingolipid metabolism; Pyruvate metabolism; Chloroalkane and chloroalkene degradation; Naphthalene degradation; Aminobenzoate degradation; Glyoxylate and dicarboxylate metabolism; Nitrotoluene degradation; Propanoate metabolism; Styrene degradation; Butanoate metabolism; C5-Branched dibasic acid metabolism; One carbon pool by folate; Methane metabolism; Thiamine metabolism; Riboflavin metabolism; Vitamin B6 metabolism; Nicotinate and nicotinamide metabolism; Pantothenate and CoA biosynthesis; Biotin metabolism; Lipoic acid metabolism; Folate biosynthesis; Porphyrin metabolism; Terpenoid backbone biosynthesis; Pinene, camphor and geraniol degradation; Nitrogen metabolism; Sulfur metabolism; Caprolactam degradation; Degradation of flavonoids; Biosynthesis of various antibiotics; Biosynthesis of various plant secondary metabolites; Biosynthesis of unsaturated fatty acids
